Carbon fixation pathways in prokaryotes - Bacillus velezensis TrigoCor1448
KEGG pathway bamt00720
Organism: Bacillus velezensis TrigoCor1448 (Prokaryotes > Bacteria > Bacilli > Bacillus)
Projected from a reference pathway through KEGG orthologs, so not all of it need apply to this organism.
Class: Metabolism > Energy metabolism

Carbon fixation is an important pathway for autotrophs living in various environments. Plants and cyanobacteria fix CO2 as organic compounds using solar energy mainly by the reductive pentose phosphate cycle (also called Calvin cycle, Calvin-Benson cycle, or Calvin-Benson-Bassham cycle). There are, at least, five additional carbon fixation pathways known to exist in autotrophic bacteria and archaea, which differ in reducing compounds, energy source, and oxygen sensitivity of enzymes. (i) The reductive citric acid cycle (Arnon-Buchanan cycle) is found in microaerophiles and anaerobes, such as green sulfur bacteria. In one complete turn of this cycle, four molecules of CO2 are fixed by the enzymes that are sensitive to oxygen, resulting in the production of one molecule of oxaloacetate, which is itself an intermediate of the cycle. (ii) The reductive acetyl-CoA pathway (Wood-Ljungdahl pathway) is found in strictly anaerobic bacteria and archaea (Proteobacteria, Planctomycetes, Spirochaetes, and Euryarchaeota), some of which are methane-forming. A bifunctional enzyme, carbon monoxide dehydrogenase/acetyl-CoA synthase, catalyzes the reactions from CO2 to CO and from CO2 to a methyl group, and then to generate acetyl-CoA. (iii) The 3-hydroxypropionate bicycle is found in some green non-sulphur bacteria of the family Chloroflexaceae. In one complete turn of this bicycle, three molecules of bicarbonate are converted into one molecule of pyruvate. In addition, this bicycle provides the secondary benefit of useful intermediates for biosynthesis: acetyl-CoA, glyoxylate, and succinyl-CoA. (iv) The hydroxypropionate-hydroxybutyrate cycle is found in aerobic Crenarchaeota, Acidianus, Metallosphaera, and Sulfolobales. Some of the intermediates and the carboxylation reactions are the same as in the 3-hydroxypropionate bicycle. One complete turn of this cycle generates two molecules of acetyl-CoA, one of which is reutilized in the the cycle and the other is removed for cell material biosynthesis. (v) The dicarboxylate-hydroxybutyrate cycle was named after its intermediates: succinate (a kind of dicarboxylate) and hydroxybutyrate. This cycle has been found only in Ignicoccus hospitals, a strictly anaerobic hyperthermophilic archaea. Recent genome study suggests that this cycle may exist in Desulfurococcales (to which Ignicoccus belongs) and Thermoproteales (a taxon close to the origin of archaea). The first half of the cycle, from acetyl-CoA to succinate-CoA, corresponds to the reductive citric acid cycle and the latter half of the cycle, from succinate-CoA to two molecules of acetyl-CoA, corresponds to the hydroxypropionate-hydroxybutyrate cycle.

## Phosphate acetyltransferase-acetate kinase pathway, acetyl-CoA => acetate (module M00579, complete in this genome)
1. Acetyl-CoA <=> Acetyl phosphate. Acetyl-CoA + Orthophosphate <=> CoA + Acetyl phosphate (R00230, EC 2.3.1.8). Catalysed by phosphate acetyltransferase: eutD (AJ82_19670).
2. Acetyl phosphate <=> Acetate. ATP + Acetate <=> ADP + Acetyl phosphate (R00315, EC 2.7.2.1). Catalysed by acetate kinase: AJ82_14975.

## Reductive citrate cycle (Arnon-Buchanan cycle) (module M00173, partly present)
1. Acetyl-CoA => Pyruvate. Reaction R01196 or R10866. No gene is listed for this step.
2. Pyruvate => Phosphoenolpyruvate. Reaction R00199 or R00206. No gene is listed for this step.
3. Phosphoenolpyruvate => Oxaloacetate. Reaction R00345. No gene is listed for this step.
- Alternative to steps 2-3: Pyruvate => Oxaloacetate. ATP + Pyruvate + HCO3- <=> ADP + Orthophosphate + Oxaloacetate (R00344, EC 6.4.1.1). Catalysed by pyruvate carboxylase: AJ82_08415.
4. Oxaloacetate => (S)-Malate. (S)-Malate + NAD+ <=> Oxaloacetate + NADH + H+ (R00342, EC 1.1.1.37). Catalysed by malate dehydrogenase: AJ82_14795.
5. (S)-Malate <=> Fumarate. (S)-Malate <=> Fumarate + H2O (R01082, EC 4.2.1.2). Catalysed by fumarate hydratase, class II: AJ82_17070.
6. Fumarate <=> Succinate. Quinone + Succinate <=> Hydroquinone + Fumarate (R02164, EC 1.3.5.1). Catalysed by succinate dehydrogenase flavoprotein subunit: sdhA (AJ82_14405); succinate dehydrogenase iron-sulfur subunit: sdhB (AJ82_14400); succinate dehydrogenase cytochrome b subunit: AJ82_14410.
7. Succinate => Succinyl-CoA. ATP + Succinate + CoA <=> ADP + Orthophosphate + Succinyl-CoA (R00405, EC 6.2.1.5). Catalysed by succinyl-CoA synthetase alpha subunit: AJ82_09100; succinyl-CoA synthetase beta subunit: sucC (AJ82_09095).
8. Succinyl-CoA => 2-Oxoglutarate. Reaction R01197. No gene is listed for this step.
9. 2-Oxoglutarate => Isocitrate. Isocitrate + NADP+ <=> 2-Oxoglutarate + CO2 + NADPH + H+ (R00267, EC 1.1.1.42). Catalysed by isocitrate dehydrogenase: AJ82_14800.
10. Isocitrate => cis-Aconitate. Isocitrate <=> cis-Aconitate + H2O (R01900, EC 4.2.1.3). Catalysed by aconitate hydratase: AJ82_10140.
11. cis-Aconitate => Citrate. Citrate <=> cis-Aconitate + H2O (R01325, EC 4.2.1.3). Catalysed by aconitate hydratase: AJ82_10140.
12. Citrate => (3S)-Citryl-CoA. Reaction R01322. No gene is listed for this step.
13. (3S)-Citryl-CoA => Oxaloacetate + Acetyl-CoA. Reaction R00354. No gene is listed for this step.

## Further reactions
- Acetyl-CoA => Malonyl-CoA. ATP + Acetyl-CoA + HCO3- <=> ADP + Orthophosphate + Malonyl-CoA (R00742, EC 6.4.1.2). Catalysed by acetyl-CoA carboxylase, biotin carboxylase subunit: AJ82_10430, AJ82_12855; acetyl-CoA carboxylase carboxyl transferase subunit alpha: AJ82_14885; acetyl-CoA carboxylase carboxyl transferase subunit beta: AJ82_14890; acetyl-CoA carboxylase biotin carboxyl carrier protein: AJ82_10425, AJ82_12860.
- (S)-Methylmalonyl-CoA => (R)-Methylmalonyl-CoA. (R)-Methylmalonyl-CoA <=> (S)-Methylmalonyl-CoA (R02765, EC 5.1.99.1). Catalysed by methylmalonyl-CoA/ethylmalonyl-CoA epimerase: AJ82_12595.
- Acetoacetyl-CoA => Acetyl-CoA. 2 Acetyl-CoA <=> CoA + Acetoacetyl-CoA (R00238, EC 2.3.1.9). Catalysed by acetyl-CoA C-acetyltransferase: AJ82_05925, AJ82_12710.
- 10-Formyltetrahydrofolate => 5,10-Methenyltetrahydrofolate. 5,10-Methenyltetrahydrofolate + H2O <=> 10-Formyltetrahydrofolate + H+ (R01655, EC 3.5.4.9). Catalysed by methylenetetrahydrofolate dehydrogenase (NADP+) / methenyltetrahydrofolate cyclohydrolase: AJ82_12830.
- 5,10-Methenyltetrahydrofolate => 5,10-Methylenetetrahydrofolate. 5,10-Methylenetetrahydrofolate + NADP+ <=> 5,10-Methenyltetrahydrofolate + NADPH (R01220, EC 1.5.1.5). Catalysed by methylenetetrahydrofolate dehydrogenase (NADP+) / methenyltetrahydrofolate cyclohydrolase: AJ82_12830.
- Acetate => Acetyl-CoA. ATP + Acetate + CoA <=> AMP + Diphosphate + Acetyl-CoA (R00235, EC 6.2.1.1). Catalysed by acetyl-CoA synthetase: AJ82_15030, AJ82_15180.

## Modules complete in this genome
- Phosphate acetyltransferase-acetate kinase pathway, acetyl-CoA => acetate (M00579)
